Transport, Inner Membrane in an organism or community that the file does not name
Subsystem of ModelinRefCondition_cbp_c (bgoli/cbmpy-dev), a genome-scale metabolic model of an organism or community that the file does not name. It holds 23 reactions.
The model file names no subsystems; reactions are grouped by the subsystem or pathway that their identifiers have in BiGG, VMH, KEGG or MetaCyc, so a group may be only a fragment of its pathway.

- L-Glutamate [periplasm] + Sodium [periplasm] → L-Glutamate [cytosol] + Sodium [cytosol]. Na+/glutamate symport (periplasm), no gene assigned.
- H2 [periplasm] ⇌ H2 [cytosol]. hydrogen transport, no gene assigned.
- H+ [periplasm] + Mn2+ [periplasm] → H+ [cytosol] + Mn2+ [cytosol]. manganese (Mn+2) transport in via proton symport (periplasm), no gene assigned.
- ATP [cytosol] + H2O [cytosol] + Bicarbonate [periplasm] → ADP [cytosol] + H+ [cytosol] + Bicarbonate [cytosol] + Phosphate [cytosol]. Bicarbonate transport via ABC system (periplasm), no gene assigned.
- Sodium [periplasm] + Bicarbonate [periplasm] → Bicarbonate [cytosol] + Sodium [cytosol]. Bicarbonate transport (Na/HCO3 cotransport periplasme), no gene assigned.
- ATP [cytosol] + H2O [cytosol] + L-Histidine [periplasm] → ADP [cytosol] + H+ [cytosol] + Phosphate [cytosol] + L-Histidine [cytosol]. L-histidine transport via ABC system (periplasm) (EC 3.6.3.21), no gene assigned.
- H+ [periplasm] + Putrescine [periplasm] → H+ [cytosol] + Putrescine [cytosol]. putrescine transport in via proton symport, no gene assigned.
- ATP [cytosol] + H2O [cytosol] + L-Proline [periplasm] → ADP [cytosol] + H+ [cytosol] + Phosphate [cytosol] + L-Proline [cytosol]. L-proline transport via ABC system (periplasm), no gene assigned.
- H+ [periplasm] + Acetate [periplasm] ⇌ H+ [cytosol] + Acetate [cytosol]. acetate reversible transport via proton symport (periplasm), no gene assigned.
- ATP [cytosol] + H2O [cytosol] + L-Alanine [periplasm] → ADP [cytosol] + H+ [cytosol] + Phosphate [cytosol] + L-Alanine [cytosol]. L-alanine transport via ABC system (periplasm), no gene assigned.
- H+ [periplasm] + D-Glucose [periplasm] ⇌ D-Glucose [cytosol] + H+ [cytosol]. D-glucose transport in via proton symport (periplasm), no gene assigned.
- ATP [cytosol] + H2O [cytosol] + Putrescine [periplasm] → ADP [cytosol] + H+ [cytosol] + Phosphate [cytosol] + Putrescine [cytosol]. putrescine transport via ABC system (periplasm) (EC 3.6.3.31), no gene assigned.
- ATP [cytosol] + H2O [cytosol] + L-Leucine [periplasm] → ADP [cytosol] + H+ [cytosol] + Phosphate [cytosol] + L-Leucine [cytosol]. L-leucine transport via ABC system (periplasm), no gene assigned.
- CO2 [cytosol] → CO2 [periplasm]. CO2 transport via diffusion ( cytosol to periplasm ), no gene assigned.
- ATP [cytosol] + H2O [cytosol] + L-Arginine [periplasm] → ADP [cytosol] + H+ [cytosol] + Phosphate [cytosol] + L-Arginine [cytosol]. L-arginine transport via ABC system (periplasm) (EC 3.6.3.21), no gene assigned.
- Carbon monoxide [periplasm] ⇌ Carbon monoxide [cytosol]. co transport via diffusion (periplasm to cytosol), no gene assigned.
- ATP [cytosol] + H2O [cytosol] + L-Lysine [periplasm] → ADP [cytosol] + H+ [cytosol] + Phosphate [cytosol] + L-Lysine [cytosol]. L-lysine transport via ABC system (periplasm) (EC 3.6.3.21), no gene assigned.
- ATP [cytosol] + H2O [cytosol] + Calcium [periplasm] → ADP [cytosol] + H+ [cytosol] + Phosphate [cytosol] + Calcium [cytosol]. calcium transport via ABC system (periplasm) (EC 3.6.3, 3.6.3.8), no gene assigned.
- ATP [cytosol] + H2O [cytosol] + Nitrate [periplasm] → ADP [cytosol] + H+ [cytosol] + Phosphate [cytosol] + Nitrate [cytosol]. Nitrate transport via ABC system (periplasm) (EC 3.6.3.26), no gene assigned.
- ATP [cytosol] + H2O [cytosol] + Spermidine [periplasm] → ADP [cytosol] + H+ [cytosol] + Phosphate [cytosol] + Spermidine [cytosol]. spermidine transport via ABC system (periplasm) (EC 3.6.3.31), no gene assigned.
- H2O [periplasm] ⇌ H2O [cytosol]. H2O transport via diffusion (periplasm), no gene assigned.
- ATP [cytosol] + H2O [cytosol] + L-Glutamine [periplasm] → ADP [cytosol] + H+ [cytosol] + Phosphate [cytosol] + L-Glutamine [cytosol]. L-glutamine transport via ABC system (periplasm) (EC 3.6.3.21), no gene assigned.
- H+ [periplasm] + Cyanate [periplasm] → H+ [cytosol] + Cyanate [cytosol]. Cyanate transport via proton symport (periplasm), no gene assigned.